TBepi3475_SEED_model (joshamilton/Hamilton_acI_2017): Ubiquinone and other terpenoid-quinone biosynthesis
Organism: an organism or community that the file does not name
6 reactions and 6 genes.
The model file names no subsystems; reactions are grouped by the subsystem or pathway that their identifiers have in BiGG, VMH, KEGG or MetaCyc, so a group may be only a fragment of its pathway.

- Chorismate <-> Isochorismate in the cytosol_0. Chorismate hydroxymutase (EC 5.4.99.6), encoded by TBepi3475_CDS_1752 or TBepi3475_CDS_1752.
- Isochorismate + H+ + 2-Oxoglutarate -> 2-Succinyl-5-enolpyruvyl-6-hydroxy-3-cyclohexene-1-carboxylate + CO2 in the cytosol_0. 2-succinyl-5-enolpyruvyl-6-hydroxy-3-cyclohexene-1-carboxylate (EC 2.2.1.9), encoded by TBepi3475_CDS_1753.
- 2-Oxoglutarate + L-Tyrosine <-> p-hydroxyphenylpyruvate + L-Glutamate in the cytosol_0. L-Tyrosine:2-oxoglutarate aminotransferase (EC 2.6.1.5), encoded by TBepi3475_CDS_1770 and unknown gene.
- SHCHC -> Succinylbenzoate + H2O in the cytosol_0. O-succinylbenzoate-CoA synthase (EC 4.2.1.-), encoded by TBepi3475_CDS_1754.
- Succinylbenzoate + H+ + ATP + CoA -> AMP + Succinylbenzoyl-CoA + PPi in the cytosol_0. O-Succinylbenzoate:CoA ligase (AMP-forming) (EC 6.2.1.26), encoded by TBepi3475_CDS_1756.
- H+ + Succinylbenzoyl-CoA -> H2O + 1,4-Dihydroxy-2-naphthoyl-CoA in the cytosol_0. rxn05024 (EC 4.1.3.36), encoded by TBepi3475_CDS_1755.

Genes: TBepi3475_CDS_1752, TBepi3475_CDS_1770, TBepi3475_CDS_1753, TBepi3475_CDS_1755, TBepi3475_CDS_1756, TBepi3475_CDS_1754